Squalene and cholesterol synthesis in Streptococcus agalactiae BSU247
Subsystem of AGORA2 Streptococcus agalactiae BSU247, a genome-scale metabolic model of Streptococcus agalactiae BSU247, version 2.01. It holds 7 reactions and 14 genes.

reaction | equation | compartment | EC | gene rule | PMID
(2E,6E)-farnesyl-diphosphate diphosphate-lyase(alpha-farnesene-forming) | Farnesyl diphosphate <=> alpha-Farnesene + Diphosphate | cytosol | - | SAG0099_RS118770 or WP_001269901.1 | -
Hydroxymethylglutaryl CoA reductase (ir) | 2 H+ + Hydroxymethylglutaryl-CoA + 2 NADH => CoA + (R)-mevalonate + 2 NAD+ | cytosol | 1.1.1.88 | SAG0099_RS120805 | -
Mevalonate Kinase (ATP) Cytosol | ATP + (R)-mevalonate => (R)-5-phosphonatomevalonate(3-) + ADP + H+ | cytosol | - | (SAG0099_RS120850 or WP_000659719.1) or (SAG0099_RS115395 or WP_000164275.1) | -
Phosphomevalonate Kinase, Cytosol | (R)-5-phosphonatomevalonate(3-) + ATP => (R)-5-Diphosphomevalonate + ADP | cytosol | - | SAG0099_RS120840 or WP_000241524.1 | -
Diphosphomevalonate Decarboxylase, Cytosol | (R)-5-Diphosphomevalonate + ATP => ADP + CO2 + Isopentenyl diphosphate + phosphate | cytosol | - | WP_000348822.1 or SAG0099_RS120845 | -
Isopentenyl-Diphosphate D-Isomerase | Isopentenyl diphosphate <=> Dimethylallyl diphosphate | cytosol | 5.3.3.2 | SAG0099_RS120835 | -
Hydroxymethylglutaryl CoA synthase | CoA + H+ + Hydroxymethylglutaryl-CoA <=> Acetoacetyl-CoA + Acetyl-CoA + H2O | cytosol | 2.3.3.10 | WP_001244947.1 or SAG0099_RS120800 | -

Genes: WP_000348822.1, SAG0099_RS120845, SAG0099_RS118770, WP_001269901.1, SAG0099_RS120805, WP_001244947.1, SAG0099_RS120800, SAG0099_RS120835, SAG0099_RS120850, WP_000659719.1, SAG0099_RS115395, WP_000164275.1, SAG0099_RS120840, WP_000241524.1